29382.24 (emmamglass/PATHGENN): Phosphonate and phosphinate metabolism
Organism: Staphylococcus cohnii
3 reactions and 3 genes.
The model file names no subsystems; reactions are grouped by the subsystem or pathway that their identifiers have in BiGG, VMH, KEGG or MetaCyc, so a group may be only a fragment of its pathway.
Identifiers like gho:AL542_16205 are KEGG genes, often of other species, which seem to stand in for this genome's matching genes.

reaction | equation | compartment | EC | gene rule | PMID
acetyl-CoA:demethylphosphinothricin N-acetyltransferase | Demethylphosphinothricin + Acetyl-CoA <=> N-Adpt + CoA + H+ | cytosol | 2.3.1.-, 2.3.1.183 | gho:AL542_16205 | -
(2-Aminoethyl)phosphonate:pyruvate aminotransferase | Ciliatine + Pyruvate <=> L-Alanine + Phosphonoacetaldehyde | cytosol | 2.6.1.37 | snl:BJD96_01515 | -
2-Phosphonoacetaldehyde phosphonohydrolase | Phosphonoacetaldehyde + H2O => Phosphate + H+ + Acetaldehyde | cytosol | 3.11.1.1 | snl:BJD96_01520 | -

Genes: gho:AL542_16205, snl:BJD96_01520, snl:BJD96_01515